AGORA2 Escherichia coli 96 0497: Lysine metabolism
Organism: Escherichia coli 96 0497
21 reactions and 23 genes.

reaction | equation | compartment | EC | gene rule | PMID
Lysine biosynthesis AAA pathway 2/AcetylCoA to Lysine | N2-Acetyl-L-aminoadipyl-delta-phosphate + NADPH -> N2-Acetyl-L-aminoadipate semialdehyde + NADP+ + phosphate | cytosol | - | EC960497_RS05665 or WP_001289165.1 or WP_000799965.1 | -
N2-(D-1-carboxylethyl)-L-lysine:NADP+ oxidoreductase (L-lysine-forming) | H2O + Lysopine + NADP+ <-> H+ + L-lysine + NADPH + Pyruvate | cytosol | - | WP_001295331.1 or EC960497_RS21790 | -
Lysine 2,3-aminomutase (EC 5.4.3.2) | L-lysine <-> (3S)-3,6-Diaminohexanoate | cytosol | 5.4.3.2 | EC960497_RS01860 | -
lysine decarboxylase | H+ + L-lysine -> 1,5-Diaminopentane + CO2 | cytosol | 4.1.1.18 | (WP_001295380.1 or WP_000978647.1) or EC960497_RS01940 or EC960497_RS22690 | -
Cadaverine aminotranferase | 1,5-Diaminopentane + 2-Oxoglutarate -> L-glutamate + H2O + H+ + Piperideine | cytosol | - | - | -
5-aminopentanoate:2-oxoglutarate aminotransferase | 5-Aminopentanoate + 2-Oxoglutarate <-> L-glutamate + 5-Oxopentanoate | cytosol | 2.6.1.48 | - | -
succinyldiaminopimelate transaminase | 2-Oxoglutarate + N-Succinyl-LL-2,6-diaminoheptanedioate <-> L-glutamate + N-Succinyl-2-L-amino-6-oxoheptanedioate | cytosol | 2.6.1.17 | 869677.4.3593_8.peg | -
glutarate-semialdehyde:NAD+ oxidoreductase | H2O + NAD+ + 5-Oxopentanoate <-> Glutarate + 2 H+ + NADH | cytosol | 1.2.1.20 | - | -
glutaryl-CoA synthetase | ATP + CoA + Glutarate -> ADP + glutaryl-CoA(5-) + phosphate | cytosol | 6.2.1.6 | - | -
Piperideine dehydrogenase | 2 H2O + NAD+ + Piperideine -> 5-Aminopentanoate + H+ + NADH | cytosol | 1.5.1 | - | -
Lysine racemase | L-lysine <-> D-lysine | cytosol | - | EC960497_RS03580 or EC960497_RS11180 | -
D-2,6-Diaminohexanoic acid 5,6-aminomutase | D-lysine <-> 2,5-Diaminohexanoate | cytosol | - | WP_000045290.1 | -
4-hydroxy-tetrahydrodipicolinate synthase | L-Aspartate 4-semialdehyde + Pyruvate <-> 4-hydroxy-tetrahydrodipicolinate + H2O + H+ | cytosol | - | 869677.4.2611.peg | -
4-hydroxy-tetrahydrodipicolinate reductase | 4-hydroxy-tetrahydrodipicolinate + H+ + NADH <-> H2O + NAD+ + 2,3,4,5-Tetrahydrodipicolinate | cytosol | - | 869677.4.4729.peg | -
tetrahydrodipicolinate succinylase | H2O + Succinyl-CoA + 2,3,4,5-Tetrahydrodipicolinate -> CoA + N-Succinyl-2-L-amino-6-oxoheptanedioate | cytosol | 2.3.1.117 | 869677.4.17.peg | -
N-acetyl-L,L-diaminopimelate deacetylase | H2O + N6-Acetyl-LL-2,6-diaminoheptanedioate <-> LL-2,6-Diaminoheptanedioate + Acetate | cytosol | 3.5.1.47 | 869677.4.4067_17.peg | -
diaminopimelate epimerase | LL-2,6-Diaminoheptanedioate <-> meso-2,6-Diaminoheptanedioate | cytosol | 5.1.1.7 | EC960497_RS03750 or WP_001160654.1 | -
diaminopimelate decarboxylase | meso-2,6-Diaminoheptanedioate + H+ -> CO2 + L-lysine | cytosol | 4.1.1.20 | 869677.4.2300_21.peg | -
HMR 6975 | S-Adenosyl-L-methionine + Peptidyl-L-lysine -> Protein N6-Methyl-L-Lysine + S-Adenosyl-L-homocysteine | cytosol | 2.1.1.43 | EC960497_RS11675 | -
S-Adenosyl-L-Methionine:Cytochrome-C-L-Lysine N6-Methyltransferase | Protein N6-Methyl-L-Lysine + S-Adenosyl-L-methionine -> Protein N6,N6-dimethyl-L-lysine + S-Adenosyl-L-homocysteine | cytosol | 2.1.1.43 | EC960497_RS11675 | -
succinyl-diaminopimelate desuccinylase | H2O + N-Succinyl-LL-2,6-diaminoheptanedioate -> LL-2,6-Diaminoheptanedioate + Succinate | cytosol | 3.5.1.18 | 869677.4.2602.peg | -